SRR9222088.asm1 (Gibbons-Lab/2021_microbiome_course_data): Transport, Inner Membrane (part 1 of 2)
Organism: an organism or community that the file does not name
220 reactions and 90 genes.
The model file names no subsystems; reactions are grouped by the subsystem or pathway that their identifiers have in BiGG, VMH, KEGG or MetaCyc, so a group may be only a fragment of its pathway.

1. 1,2 diacylglycerol transport via flipping (periplasm to cytoplasm, n-C12:0) (12DGR120tipp)
   1,2-Diacyl-sn-glycerol (didodecanoyl, n-C12:0) [periplasm] -> 1,2-Diacyl-sn-glycerol (didodecanoyl, n-C12:0) [cytosol]

2. 1,2 diacylglycerol transport via flipping (periplasm to cytoplasm, n-C14:0) (12DGR140tipp)
   1,2-Diacyl-sn-glycerol (ditetradecanoyl, n-C14:0) [periplasm] -> 1,2-Diacyl-sn-glycerol (ditetradecanoyl, n-C14:0) [cytosol]

3. 1,2 diacylglycerol transport via flipping (periplasm to cytoplasm, n-C14:1) (12DGR141tipp)
   1,2-Diacyl-sn-glycerol (ditetradec-7-enoyl, n-C14:1) [periplasm] -> 1,2-Diacyl-sn-glycerol (ditetradec-7-enoyl, n-C14:1) [cytosol]

4. 1,2 diacylglycerol transport via flipping (periplasm to cytoplasm, n-C16:0) (12DGR160tipp)
   1,2-Diacyl-sn-glycerol (dihexadecanoyl, n-C16:0) [periplasm] -> 1,2-Diacyl-sn-glycerol (dihexadecanoyl, n-C16:0) [cytosol]

5. 1,2 diacylglycerol transport via flipping (periplasm to cytoplasm, n-C16:1) (12DGR161tipp)
   1,2-Diacyl-sn-glycerol (dihexadec-9-enoyl, n-C16:1) [periplasm] -> 1,2-Diacyl-sn-glycerol (dihexadec-9-enoyl, n-C16:1) [cytosol]

6. 1,2 diacylglycerol transport via flipping (periplasm to cytoplasm, n-C18:0) (12DGR180tipp)
   1,2-Diacyl-sn-glycerol (dioctadecanoyl, n-C18:0) [periplasm] -> 1,2-Diacyl-sn-glycerol (dioctadecanoyl, n-C18:0) [cytosol]

7. 1,2 diacylglycerol transport via flipping (periplasm to cytoplasm, n-C18:1) (12DGR181tipp)
   1,2-Diacyl-sn-glycerol (dioctadec-11-enoyl, n-C18:1) [periplasm] -> 1,2-Diacyl-sn-glycerol (dioctadec-11-enoyl, n-C18:1) [cytosol]

8. 2 5 diketo D gluconate transport via proton symport  reversible  periplasm (25DKGLCNt2rpp)
   2,5-diketo-D-gluconate [periplasm] + H+ [periplasm] -> 2,5-diketo-D-gluconate [cytosol] + H+ [cytosol]

9. 2-Acyl-sn-glycero-3-phosphoethanolamine (n-C12:0) transporter via facilitated diffusion (periplasm) (2AGPE120tipp)
   2-Acyl-sn-glycero-3-phosphoethanolamine (n-C12:0) [periplasm] -> 2-Acyl-sn-glycero-3-phosphoethanolamine (n-C12:0) [cytosol]
   Genes: k141_134_11

10. 2-Acyl-sn-glycero-3-phosphoethanolamine (n-C14:0) transporter via facilitated diffusion (periplasm) (2AGPE140tipp)
   2-Acyl-sn-glycero-3-phosphoethanolamine (n-C14:0) [periplasm] -> 2-Acyl-sn-glycero-3-phosphoethanolamine (n-C14:0) [cytosol]
   Genes: k141_134_11

11. 2-Acyl-sn-glycero-3-phosphoethanolamine (n-C14:1) transporter via facilitated diffusion (periplasm) (2AGPE141tipp)
   2-Acyl-sn-glycero-3-phosphoethanolamine (n-C14:1) [periplasm] -> 2-Acyl-sn-glycero-3-phosphoethanolamine (n-C14:1) [cytosol]
   Genes: k141_134_11

12. 2-Acyl-sn-glycero-3-phosphoethanolamine (n-C16:0) transporter via facilitated diffusion (periplasm) (2AGPE160tipp)
   2-Acyl-sn-glycero-3-phosphoethanolamine (n-C16:0) [periplasm] -> 2-Acyl-sn-glycero-3-phosphoethanolamine (n-C16:0) [cytosol]
   Genes: k141_134_11

13. 2-Acyl-sn-glycero-3-phosphoethanolamine (n-C16:1) transporter via facilitated diffusion (periplasm) (2AGPE161tipp)
   2-Acyl-sn-glycero-3-phosphoethanolamine (n-C16:1) [periplasm] -> 2-Acyl-sn-glycero-3-phosphoethanolamine (n-C16:1) [cytosol]
   Genes: k141_134_11

14. 2-Acyl-sn-glycero-3-phosphoethanolamine (n-C18:0) transporter via facilitated diffusion (periplasm) (2AGPE180tipp)
   2-Acyl-sn-glycero-3-phosphoethanolamine (n-C18:0) [periplasm] -> 2-Acyl-sn-glycero-3-phosphoethanolamine (n-C18:0) [cytosol]
   Genes: k141_134_11

15. 2-Acyl-sn-glycero-3-phosphoethanolamine (n-C18:1) transporter via facilitated diffusion (periplasm) (2AGPE181tipp)
   2-Acyl-sn-glycero-3-phosphoethanolamine (n-C18:1) [periplasm] -> 2-Acyl-sn-glycero-3-phosphoethanolamine (n-C18:1) [cytosol]
   Genes: k141_134_11

16. 2-Acyl-sn-glycero-3-phosphoglycerol (n-C12:0) transporter via facilitated diffusion (periplasm) (2AGPG120tipp)
   2-Acyl-sn-glycero-3-phosphoglycerol (n-C12:0) [periplasm] -> 2-Acyl-sn-glycero-3-phosphoglycerol (n-C12:0) [cytosol]
   Genes: k141_134_11

17. 2-Acyl-sn-glycero-3-phosphoglycerol (n-C14:0) transporter via facilitated diffusion (periplasm) (2AGPG140tipp)
   2-Acyl-sn-glycero-3-phosphoglycerol (n-C14:0) [periplasm] -> 2-Acyl-sn-glycero-3-phosphoglycerol (n-C14:0) [cytosol]
   Genes: k141_134_11

18. 2-Acyl-sn-glycero-3-phosphoglycerol (n-C14:1) transporter via facilitated diffusion (periplasm) (2AGPG141tipp)
   2-Acyl-sn-glycero-3-phosphoglycerol (n-C14:1) [periplasm] -> 2-Acyl-sn-glycero-3-phosphoglycerol (n-C14:1) [cytosol]
   Genes: k141_134_11

19. 2-Acyl-sn-glycero-3-phosphoglycerol (n-C16:0) transporter via facilitated diffusion (periplasm) (2AGPG160tipp)
   2-Acyl-sn-glycero-3-phosphoglycerol (n-C16:0) [periplasm] -> 2-Acyl-sn-glycero-3-phosphoglycerol (n-C16:0) [cytosol]
   Genes: k141_134_11

20. 2-Acyl-sn-glycero-3-phosphoglycerol (n-C16:1) transporter via facilitated diffusion (periplasm) (2AGPG161tipp)
   2-Acyl-sn-glycero-3-phosphoglycerol (n-C16:1) [periplasm] -> 2-Acyl-sn-glycero-3-phosphoglycerol (n-C16:1) [cytosol]
   Genes: k141_134_11

21. 2-Acyl-sn-glycero-3-phosphoglycerol (n-C18:0) transporter via facilitated diffusion (periplasm) (2AGPG180tipp)
   2-Acyl-sn-glycero-3-phosphoglycerol (n-C18:0) [periplasm] -> 2-Acyl-sn-glycero-3-phosphoglycerol (n-C18:0) [cytosol]
   Genes: k141_134_11

22. 2-Acyl-sn-glycero-3-phosphoglycerol (n-C18:1) transporter via facilitated diffusion (periplasm) (2AGPG181tipp)
   2-Acyl-sn-glycero-3-phosphoglycerol (n-C18:1) [periplasm] -> 2-Acyl-sn-glycero-3-phosphoglycerol (n-C18:1) [cytosol]
   Genes: k141_134_11

23. Acetaldehyde reversible transport (periplasm) (ACALDtpp)
   Acetaldehyde [periplasm] <-> Acetaldehyde [cytosol]
   Genes: none (spontaneous)

24. N-Acetyl-D-glucosamine transport via PEP:Pyr PTS  (periplasm) (ACGAptspp)
   N-Acetyl-D-glucosamine [periplasm] + Phosphoenolpyruvate [cytosol] -> N-Acetyl-D-glucosamine 6-phosphate [cytosol] + Pyruvate [cytosol]
   Genes: k141_0_62 and k141_0_63

25. Citrate transport via sodium symport  periplasm (ACONCt4pp)
   Cis-Aconitate [periplasm] + Sodium [periplasm] -> Cis-Aconitate [cytosol] + Sodium [cytosol]
   Genes: k141_192_16 and k141_301_12

26. Cisaconitate transport periplasm (ACONCtupp)
   Cis-Aconitate [periplasm] -> Cis-Aconitate [cytosol]
   Genes: k141_192_16 and k141_301_12

27. Acetate transport in via proton symport (ACt5pp)
   Acetate [periplasm] + 2 H+ [periplasm] -> Acetate [cytosol] + 2 H+ [cytosol]
   Genes: k141_177_5

28. Adenine transport via proton symport (reversible) (periplasm) (ADEt2rpp)
   Adenine [periplasm] + H+ [periplasm] -> Adenine [cytosol] + H+ [cytosol]
   Genes: k141_13_6

29. D-alanyl-D-alanine (DalaDala) transport via ABC system (periplasm) (ALAALAabcpp)
   D-Alanyl-D-alanine [periplasm] + ATP [cytosol] + H2O [cytosol] -> ADP [cytosol] + D-Alanyl-D-alanine [cytosol] + H+ [cytosol] + Phosphate [cytosol]
   Genes: (k141_133_3 and k141_133_6) or (k141_133_6 and k141_133_7) or (k141_133_3 and k141_133_6 and k141_133_7) or (k141_133_3 and k141_133_5 and k141_133_6 and k141_133_7)

30. L-alanine transport via ABC system (periplasm) (ALAabcpp)
   L-Alanine [periplasm] + ATP [cytosol] + H2O [cytosol] -> ADP [cytosol] + L-Alanine [cytosol] + H+ [cytosol] + Phosphate [cytosol]
   Genes: k141_153_10 or (k141_134_15 and k141_153_10)

31. L-alanine transport in via sodium symport (periplasm) (ALAt4pp)
   L-Alanine [periplasm] + Sodium [periplasm] -> L-Alanine [cytosol] + Sodium [cytosol]
   Genes: k141_119_25

32. Ampicilin transport  periplasm (APCtpp)
   Ampicillin [periplasm] -> Ampicillin [cytosol]

33. Arginine/agmatine antiport (periplasm) (ARGAGMt7pp)
   Agmatine [cytosol] + L-Arginine [periplasm] <-> Agmatine [periplasm] + L-Arginine [cytosol]
   Genes: k141_30_59

34. L-arginine transport via ABC system (periplasm) (ARGabcpp), EC 3.6.3.21
   L-Arginine [periplasm] + ATP [cytosol] + H2O [cytosol] -> ADP [cytosol] + L-Arginine [cytosol] + H+ [cytosol] + Phosphate [cytosol]
   Genes: k141_190_34 or k141_190_35 or k141_190_36 or (k141_190_34 and k141_190_36) or (k141_258_50 and k141_44_23) or (k141_190_23 and k141_190_34 and k141_190_36) or (k141_0_79 and k141_0_80 and k141_0_81 and k141_153_15) or (k141_190_34 and k141_190_36 and k141_258_51 and k141_50_12)

35. L-aspartate transport via ABC system (periplasm) (ASPabcpp), EC 3.6.3.21
   L-Aspartate [periplasm] + ATP [cytosol] + H2O [cytosol] -> ADP [cytosol] + L-Aspartate [cytosol] + H+ [cytosol] + Phosphate [cytosol]
   Genes: (k141_153_15 and k141_44_24) or (k141_0_80 and k141_153_15 and k141_258_50) or (k141_0_81 and k141_153_15 and k141_44_24) or (k141_0_79 and k141_0_80 and k141_0_81 and k141_153_15)

36. L-aspartate uptake via facillitated diffusion (ASPtpp)
   L-Aspartate [periplasm] <-> L-Aspartate [cytosol]
   Genes: k141_153_78

37. Succinate:aspartate antiporter (periplasm) (SUCASPtpp)
   L-Aspartate [periplasm] + Succinate [cytosol] <-> L-Aspartate [cytosol] + Succinate [periplasm]
   Genes: k141_175_2 or k141_193_18 or k141_31_10

38. Succinate transport via diffusion in (periplasm) (SUCCt1pp)
   Succinate [periplasm] <-> Succinate [cytosol]
   Genes: k141_153_78

39. Citrate transport via succinate antiport (periplasm) (CITt7pp)
   Citrate [periplasm] + Succinate [cytosol] -> Citrate [cytosol] + Succinate [periplasm]
   Genes: k141_258_62

40. Citrate transport out via proton antiport (periplasm) (CITt3pp)
   Citrate [cytosol] + H+ [periplasm] -> Citrate [periplasm] + H+ [cytosol]

41. Citrate transport via sodium symport  periplasm (CITt4pp_1)
   Citrate [periplasm] + Sodium [periplasm] -> Citrate [cytosol] + Sodium [cytosol]
   Genes: k141_192_16 and k141_301_12

42. Citrate transport periplasm (CITtupp)
   Citrate [periplasm] -> Citrate [cytosol]
   Genes: k141_192_16 and k141_301_12

43. Succinate transport via proton symport (2 H) (periplasm) (SUCCt2_2pp)
   2 H+ [periplasm] + Succinate [periplasm] -> 2 H+ [cytosol] + Succinate [cytosol]
   Genes: k141_177_5

44. Succinate:fumarate antiporter (periplasm) (SUCFUMtpp)
   Fumarate [periplasm] + Succinate [cytosol] <-> Fumarate [cytosol] + Succinate [periplasm]
   Genes: k141_175_2 or k141_193_18 or k141_219_11 or k141_281_8 or k141_31_10

45. Fumarate transport via diffusion in (periplasm) (FUMt1pp)
   Fumarate [periplasm] <-> Fumarate [cytosol]
   Genes: k141_153_78

46. Succintate transport via proton symport (3 H) (periplasm) (SUCCt2_3pp)
   3 H+ [periplasm] + Succinate [periplasm] -> 3 H+ [cytosol] + Succinate [cytosol]
   Genes: k141_175_2 or k141_219_11 or k141_281_8 or k141_31_10

47. Succinate:malate antiporter (periplasm) (SUCMALtpp)
   L-Malate [periplasm] + Succinate [cytosol] <-> L-Malate [cytosol] + Succinate [periplasm]
   Genes: k141_175_2 or k141_193_18 or k141_31_10

48. Succinate:D-tartrate antiporter (periplasm) (SUCTARTtpp)
   Succinate [cytosol] + D-tartrate [periplasm] <-> Succinate [periplasm] + D-tartrate [cytosol]
   Genes: k141_31_10

49. Tartrate/succinate antiporter (periplasm) (TARTRt7pp)
   Succinate [cytosol] + L-tartrate [periplasm] <-> Succinate [periplasm] + L-tartrate [cytosol]
   Genes: k141_314_2

50. D Tartrate facilitated transport periplasm (TARTRDtpp)
   D-tartrate [periplasm] <-> D-tartrate [cytosol]
   Genes: k141_220_7

51. Aspartate transport via proton symport (2 H) (periplasm) (ASPt2_2pp)
   L-Aspartate [periplasm] + 2 H+ [periplasm] -> L-Aspartate [cytosol] + 2 H+ [cytosol]
   Genes: k141_177_5

52. L-asparate transport via proton symport (3 H) (periplasm) (ASPt2_3pp)
   L-Aspartate [periplasm] + 3 H+ [periplasm] -> L-Aspartate [cytosol] + 3 H+ [cytosol]
   Genes: k141_175_2 or k141_219_11 or k141_281_8 or k141_31_10

53. L-aspartate transport in via proton symport (periplasm) (ASPt2pp)
   L-Aspartate [periplasm] + H+ [periplasm] -> L-Aspartate [cytosol] + H+ [cytosol]
   Genes: k141_177_5 or k141_190_71

54. Bicarbonate transport via ABC system (periplasm) (BCT1_syn)
   ATP [cytosol] + H2O [cytosol] + Bicarbonate [periplasm] -> ADP [cytosol] + H+ [cytosol] + Bicarbonate [cytosol] + Phosphate [cytosol]
   Genes: k141_207_51

55. Benzoate transport in via proton symport  2H (BZt2_pp)
   Benzoate [periplasm] + 2 H+ [periplasm] -> Benzoate [cytosol] + 2 H+ [cytosol]
   Genes: k141_177_5

56. L-Cysteinylglycine (Cys-Gly) transport via ABC system (periplasm) (CGLYabcpp)
   ATP [cytosol] + Cys Gly [periplasm] + H2O [cytosol] -> ADP [cytosol] + Cys Gly [cytosol] + H+ [cytosol] + Phosphate [cytosol]
   Genes: k141_133_3 and k141_133_5 and k141_133_6 and k141_133_7

57. Choline transport via ABC system (periplasm) (CHLabcpp)
   ATP [cytosol] + Choline [periplasm] + H2O [cytosol] -> ADP [cytosol] + Choline [cytosol] + H+ [cytosol] + Phosphate [cytosol]
   Genes: k141_183_12

58. Chitobiose transport via PEP:Pyr PTS (periplasm) (CHTBSptspp)
   N,N'-diacetylchitobiose [periplasm] + Phosphoenolpyruvate [cytosol] -> Diacetylchitobiose-6-phosphate [cytosol] + Pyruvate [cytosol]
   Genes: k141_0_62 or (k141_0_62 and k141_0_63)

59. Chloramphenicol transport via diffusion  periplasm to cytosol (CMt2ppi)
   Chloramphenicol [periplasm] -> Chloramphenicol [cytosol]

60. CO2 transporter via diffusion (periplasm) (CO2tpp)
   CO2 [periplasm] <-> CO2 [cytosol]
   Genes: none (spontaneous)

61. L-carnitine transport via ABC system (periplasm) (CRNabcpp)
   ATP [cytosol] + L-Carnitine [periplasm] + H2O [cytosol] -> ADP [cytosol] + L-Carnitine [cytosol] + H+ [cytosol] + Phosphate [cytosol]
   Genes: k141_183_12 or k141_207_51 or k141_94_27 or k141_94_70

62. Copper transport via ABC system (periplasm) (CUabcpp), EC 3.6.3.4
   ATP [cytosol] + Copper [periplasm] + H2O [cytosol] -> ADP [cytosol] + Copper [cytosol] + H+ [cytosol] + Phosphate [cytosol]
   Genes: k141_0_7 or k141_17_41

63. Co transport via diffusion (periplasm to cytosol) (Cotpp)
   Carbon monoxide [periplasm] <-> Carbon monoxide [cytosol]
   Genes: none (spontaneous)

64. 1-deoxy-d-xyluose transport (DXYLUDtpp)
   1-deoxy-D-xylulose [periplasm] + H+ [periplasm] -> 1-deoxy-D-xylulose [cytosol] + H+ [cytosol]

65. Ethanol reversible transport via diffusion (periplasm) (ETOHtrpp)
   Ethanol [periplasm] <-> Ethanol [cytosol]
   Genes: none (spontaneous)

66. Fatty-acid--CoA ligase (pentanoate / valerate transport via vectoral Co-A coupling) (FACOAL50t2pp)
   ATP [cytosol] + CoA [cytosol] + H+ [periplasm] + Pentanoate [periplasm] -> AMP [cytosol] + H+ [cytosol] + Diphosphate [cytosol] + Pentanoyl-CoA [cytosol]
   Genes: k141_94_5

67. Formaldehyde transport via diffusion (periplasm) (FALDtpp)
   Formaldehyde [periplasm] <-> Formaldehyde [cytosol]
   Genes: none (spontaneous)

68. Iron (III) transport via ABC system (GTP) (periplasm) (FE3Gabcpp)
   Iron (Fe3+) [periplasm] + GTP [cytosol] + H2O [cytosol] -> Iron (Fe3+) [cytosol] + GDP [cytosol] + H+ [cytosol] + Phosphate [cytosol]
   Genes: k141_295_11

69. Enterochelin transport2 via ABC system periplasm (FEENTER2tpp)
   ATP [cytosol] + Enterochelin [cytosol] + H2O [cytosol] -> ADP [cytosol] + Enterochelin [periplasm] + H+ [cytosol] + Phosphate [cytosol]
   Genes: k141_207_11

70. Fructose transport via PEP:Pyr PTS (f6p generating) (periplasm) (FRUpts2pp)
   D-Fructose [periplasm] + Phosphoenolpyruvate [cytosol] -> D-Fructose 6-phosphate [cytosol] + Pyruvate [cytosol]
   Genes: k141_0_62 and k141_0_63

71. D-fructose transport via PEP:Pyr PTS (periplasm) (FRUptspp)
   D-Fructose [periplasm] + Phosphoenolpyruvate [cytosol] -> D-Fructose 1-phosphate [cytosol] + Pyruvate [cytosol]
   Genes: k141_0_62 or (k141_0_62 and k141_0_63)

72. Fumarate transport via proton symport (2 H) (periplasm) (FUMt2_2pp)
   Fumarate [periplasm] + 2 H+ [periplasm] -> Fumarate [cytosol] + 2 H+ [cytosol]
   Genes: k141_177_5

73. Fumarate transport via proton symport (3 H) (periplasm) (FUMt2_3pp)
   Fumarate [periplasm] + 3 H+ [periplasm] -> Fumarate [cytosol] + 3 H+ [cytosol]
   Genes: k141_175_2 or k141_193_18 or k141_219_11 or k141_281_8 or k141_31_10

74. Sn-glycerol-3-phosphoethanolamine transport via ABC system (periplasm) (G3PEabcpp)
   ATP [cytosol] + Sn-Glycero-3-phosphoethanolamine [periplasm] + H2O [cytosol] -> ADP [cytosol] + Sn-Glycero-3-phosphoethanolamine [cytosol] + H+ [cytosol] + Phosphate [cytosol]
   Genes: k141_0_37 or k141_92_53

75. Sn-glycerol-3-phosphoglycerol transport via ABC system (periplasm) (G3PGabcpp)
   ATP [cytosol] + Glycerophosphoglycerol [periplasm] + H2O [cytosol] -> ADP [cytosol] + Glycerophosphoglycerol [cytosol] + H+ [cytosol] + Phosphate [cytosol]
   Genes: k141_0_37 or k141_92_53

76. D-galactose transport via ABC system (periplasm) (GALabcpp), EC 3.6.3.17
   ATP [cytosol] + D-Galactose [periplasm] + H2O [cytosol] -> ADP [cytosol] + D-Galactose [cytosol] + H+ [cytosol] + Phosphate [cytosol]
   Genes: k141_220_8 or k141_323_8

77. D-glucuronate transport via proton symport, reversible (periplasm) (GLCURt2rpp)
   D-Glucuronate [periplasm] + H+ [periplasm] -> D-Glucuronate [cytosol] + H+ [cytosol]
   Genes: k141_236_10

78. D-glucose transport via ABC system (periplasm) (GLCabcpp), EC 3.6.3.17
   ATP [cytosol] + D-Glucose [periplasm] + H2O [cytosol] -> ADP [cytosol] + D-Glucose [cytosol] + H+ [cytosol] + Phosphate [cytosol]
   Genes: k141_0_37 or k141_220_8 or k141_323_8

79. D-glucose transport via PEP:Pyr PTS (periplasm) (GLCptspp)
   D-Glucose [periplasm] + Phosphoenolpyruvate [cytosol] -> D-Glucose 6-phosphate [cytosol] + Pyruvate [cytosol]
   Genes: k141_0_62 and k141_0_63

80. L-glutamine transport via ABC system (periplasm) (GLNabcpp), EC 3.6.3.21
   ATP [cytosol] + L-Glutamine [periplasm] + H2O [cytosol] -> ADP [cytosol] + L-Glutamine [cytosol] + H+ [cytosol] + Phosphate [cytosol]
   Genes: (k141_258_50 and k141_44_23) or (k141_258_49 and k141_258_50 and k141_258_51) or (k141_258_50 and k141_258_51 and k141_44_23)

81. 4-aminobutyrate/glutamate antiport (periplasm) (GLUABUTt7pp)
   4-Aminobutanoate [cytosol] + L-Glutamate [periplasm] <-> 4-Aminobutanoate [periplasm] + L-Glutamate [cytosol]
   Genes: k141_10_9

82. L-glutamate transport via ABC system (periplasm) (GLUabcpp), EC 3.6.3.21
   ATP [cytosol] + L-Glutamate [periplasm] + H2O [cytosol] -> ADP [cytosol] + L-Glutamate [cytosol] + H+ [cytosol] + Phosphate [cytosol]
   Genes: (k141_153_15 and k141_44_24) or (k141_0_80 and k141_153_15 and k141_258_50) or (k141_0_81 and k141_153_15 and k141_44_24) or (k141_0_79 and k141_0_80 and k141_0_81 and k141_153_15)

83. L-glutamate transport via proton symport, reversible (periplasm) (GLUt2rpp)
   L-Glutamate [periplasm] + H+ [periplasm] -> L-Glutamate [cytosol] + H+ [cytosol]
   Genes: k141_177_5 or k141_190_71 or k141_236_12

84. Na+/glutamate symport (periplasm) (GLUt4pp)
   L-Glutamate [periplasm] + Sodium [periplasm] -> L-Glutamate [cytosol] + Sodium [cytosol]
   Genes: k141_236_12 or k141_26_14

85. Sn-Glycerol 2-phosphate transport via ABC system (periplasm) (GLYC2Pabcpp)
   ATP [cytosol] + Glycerol 2-phosphate [periplasm] + H2O [cytosol] -> ADP [cytosol] + Glycerol 2-phosphate [cytosol] + H+ [cytosol] + Phosphate [cytosol]
   Genes: k141_0_37

86. Sn-Glycerol 3-phosphate transport via ABC system (periplasm) (GLYC3Pabcpp), EC 3.6.3.20
   ATP [cytosol] + Glycerol 3-phosphate [periplasm] + H2O [cytosol] -> ADP [cytosol] + Glycerol 3-phosphate [cytosol] + H+ [cytosol] + Phosphate [cytosol]
   Genes: k141_0_37 or k141_92_53

87. Glycerol transport via channel (periplasm) (GLYCtpp)
   Glycerol [cytosol] <-> Glycerol [periplasm]
   Genes: none (spontaneous)

88. Glycine transport in via sodium symport (periplasm) (GLYt4pp)
   Glycine [periplasm] + Sodium [periplasm] -> Glycine [cytosol] + Sodium [cytosol]
   Genes: k141_119_25

89. Guanosine transport out via proton antiport (periplasm) (GSNt3pp)
   Guanosine [cytosol] + H+ [periplasm] -> Guanosine [periplasm] + H+ [cytosol]
   Genes: k141_153_23

90. Guanine transport in via proton symport (periplasm) (GUAt2pp)
   Guanine [periplasm] + H+ [periplasm] -> Guanine [cytosol] + H+ [cytosol]
   Genes: k141_13_6

91. Guanine transport via diffusion (periplasm) (GUAtpp)
   Guanine [periplasm] <-> Guanine [cytosol]
   Genes: k141_13_6

92. H2O transport via diffusion (periplasm) (H2Otpp)
   H2O [periplasm] <-> H2O [cytosol]
   Genes: none (spontaneous)

93. Hydrogen transport diffusion (periplasm) (H2tpp)
   Hydrogen [periplasm] <-> Hydrogen [cytosol]
   Genes: (k141_207_101 and k141_257_12 and k141_257_13) (can also be spontaneous)

94. Mercury  Hg2  transport via diffusion  periplasm to cytoplasm (HG2tppi)
   Mercury charged 2 [periplasm] -> Mercury charged 2 [cytosol]

95. L-histidine transport via ABC system (periplasm) (HISabcpp), EC 3.6.3.21
   ATP [cytosol] + H2O [cytosol] + L-Histidine [periplasm] -> ADP [cytosol] + H+ [cytosol] + L-Histidine [cytosol] + Phosphate [cytosol]
   Genes: k141_190_35 or k141_190_36 or k141_258_51 or (k141_134_15 and k141_153_10) or (k141_190_35 and k141_258_51) or (k141_0_79 and k141_0_80 and k141_0_81 and k141_153_15)

96. Hypoxanthine transport in via proton symport (periplasm) (HXANt2pp)
   H+ [periplasm] + Hypoxanthine [periplasm] -> H+ [cytosol] + Hypoxanthine [cytosol]
   Genes: k141_13_6

97. Hypoxanthine transport (periplasm) (HYXNtpp)
   Hypoxanthine [periplasm] <-> Hypoxanthine [cytosol]
   Genes: k141_13_6

98. Citrate transport via sodium symport  periplasm (ICITt4pp)
   Isocitrate [periplasm] + Sodium [periplasm] -> Isocitrate [cytosol] + Sodium [cytosol]
   Genes: k141_192_16 and k141_301_12

99. Isocitrate transport periplasm (ICITtupp)
   Isocitrate [periplasm] -> Isocitrate [cytosol]
   Genes: k141_192_16 and k141_301_12

100. L-isoleucine transport via ABC system (periplasm) (ILEabcpp)
   ATP [cytosol] + H2O [cytosol] + L-Isoleucine [periplasm] -> ADP [cytosol] + H+ [cytosol] + L-Isoleucine [cytosol] + Phosphate [cytosol]
   Genes: k141_153_10 or (k141_0_79 and k141_0_80 and k141_0_81 and k141_153_15)

101. Indole transport via proton symport, irreversible (periplasm) (INDOLEt2pp)
   H+ [periplasm] + Indole [periplasm] -> H+ [cytosol] + Indole [cytosol]
   Genes: k141_156_2 or (k141_156_2 and k141_156_3)

102. Inosine transport out via proton antiport (perisplasm) (INSt3pp)
   H+ [periplasm] + Inosine [cytosol] -> H+ [cytosol] + Inosine [periplasm]
   Genes: k141_153_23

103. Lactose transport via proton aniport (periplasm) (LCTSt3ipp)
   H+ [periplasm] + Lactose [cytosol] -> H+ [cytosol] + Lactose [periplasm]
   Genes: k141_153_23

104. L-leucine transport via ABC system (periplasm) (LEUabcpp)
   ATP [cytosol] + H2O [cytosol] + L-Leucine [periplasm] -> ADP [cytosol] + H+ [cytosol] + L-Leucine [cytosol] + Phosphate [cytosol]
   Genes: k141_153_10 or (k141_134_15 and k141_153_10) or (k141_0_79 and k141_0_80 and k141_0_81 and k141_153_15)

105. L-lysine transport via ABC system (periplasm) (LYSabcpp), EC 3.6.3.21
   ATP [cytosol] + H2O [cytosol] + L-Lysine [periplasm] -> ADP [cytosol] + H+ [cytosol] + L-Lysine [cytosol] + Phosphate [cytosol]
   Genes: k141_190_34 or k141_190_35 or k141_190_36 or (k141_153_15 and k141_190_34) or (k141_258_50 and k141_44_23) or (k141_190_35 and k141_258_50 and k141_258_51)

106. D-Malate transport via proton symport (2 H) (periplasm) (MALDt2_2pp)
   2 H+ [periplasm] + D-Malate [periplasm] -> 2 H+ [cytosol] + D-Malate [cytosol]
   Genes: k141_177_5

107. Maltohexaose transport via ABC system (periplasm) (MALTHXabcpp)
   ATP [cytosol] + H2O [cytosol] + Maltohexaose [periplasm] -> ADP [cytosol] + H+ [cytosol] + Maltohexaose [cytosol] + Phosphate [cytosol]
   Genes: k141_92_52 or (k141_131_26 and k141_92_52)

108. Maltose transport via ABC system (periplasm) (MALTabcpp), EC 3.6.3.19
   ATP [cytosol] + H2O [cytosol] + Maltose [periplasm] -> ADP [cytosol] + H+ [cytosol] + Maltose [cytosol] + Phosphate [cytosol]
   Genes: k141_92_52 or (k141_131_26 and k141_92_52)

109. Maltose transport via PEP:Pyr PTS (periplasm) (MALTptspp)
   Maltose [periplasm] + Phosphoenolpyruvate [cytosol] -> Maltose 6'-phosphate [cytosol] + Pyruvate [cytosol]
   Genes: k141_0_62 and k141_0_63

110. Malate transport via proton symport (2 H) (periplasm) (MALt2_2pp)
   2 H+ [periplasm] + L-Malate [periplasm] -> 2 H+ [cytosol] + L-Malate [cytosol]
   Genes: k141_177_5

111. Malate transport via proton symport (3 H) (periplasm) (MALt2_3pp)
   3 H+ [periplasm] + L-Malate [periplasm] -> 3 H+ [cytosol] + L-Malate [cytosol]
   Genes: k141_175_2 or k141_219_11 or k141_281_8 or k141_31_10

112. D-mannose transport via PEP:Pyr PTS (periplasm) (MANptspp)
   D-Mannose [periplasm] + Phosphoenolpyruvate [cytosol] -> D-Mannose 6-phosphate [cytosol] + Pyruvate [cytosol]
   Genes: k141_0_62 and k141_0_63

113. D-methionine transport via ABC system (periplasm) (METDabcpp)
   ATP [cytosol] + H2O [cytosol] + D-Methionine [periplasm] -> ADP [cytosol] + H+ [cytosol] + D-Methionine [cytosol] + Phosphate [cytosol]
   Genes: (k141_94_27 and k141_94_28) or (k141_16_20 and k141_94_27 and k141_94_28) or (k141_190_55 and k141_94_27 and k141_94_28) or (k141_190_77 and k141_94_27 and k141_94_28)

114. L-methionine transport via ABC system (periplasm) (METabcpp)
   ATP [cytosol] + H2O [cytosol] + L-Methionine [periplasm] -> ADP [cytosol] + H+ [cytosol] + L-Methionine [cytosol] + Phosphate [cytosol]
   Genes: (k141_94_27 and k141_94_28) or (k141_16_20 and k141_94_27 and k141_94_28) or (k141_190_55 and k141_94_27 and k141_94_28) or (k141_190_77 and k141_94_27 and k141_94_28) or (k141_0_79 and k141_0_80 and k141_0_81 and k141_153_15)